Generated by homology with MetaCyc database (JunGeng/Microbiota-D3): TCA cycle V (2-oxoglutarate:ferredoxin oxidoreductase)
Organism: Bifidobacterium pseudocatenulatum DSM 20438 = JCM 1200 = LMG 10505
6 reactions and 6 genes.

1. citrate synthase (CITSYN-RXN), EC 2.3.3.16, 2.3.3.1
   acetyl-CoA + oxaloacetate + H2O => citrate + CoA + H+  (system)
   Genes: BBPC_RS02520

2. citrate hydro-lyase;citrate dehydratase;citrate hydro-lyase (cis-aconitate-forming);aconitase;aconitate hydratase;Cytoplasmic aconitate hydratase (ACONITATEDEHYDR-RXN)
   citrate <=> cis-aconitate + H2O  (system)
   Genes: acnA

3. D-threo-isocitrate hydro-lyase (cis-aconitate-forming);aconitate hydratase;aconitase (ACONITATEHYDR-RXN)
   cis-aconitate + H2O <=> D-threo-isocitrate  (system)
   Genes: acnA

4. isocitrate dehydrogenase;NADP-dependent isocitrate dehydrogenase;NADP+-dependent isocitrate dehydrogenase (ISOCITDEH-RXN), EC 1.1.1.42
   NADP+ + D-threo-isocitrate <=> 2-oxoglutarate + CO2 + NADPH  (system)
   Genes: BBPC_RS04500

5. succinate dehydrogenase (quinone) (RXN-14971), EC 1.3.5.1
   ETR-Quinones + succinate => ETR-Quinols + fumarate  (system)
   Genes: BBPC_RS03365

6. succinyl-CoA synthetase (ADP-forming);succinate-CoA ligase;Succinyl-CoA ligase;succinyl-CoA ligase (SUCCCOASYN-RXN), EC 6.2.1.5
   ATP + CoA + succinate <=> ADP + phosphate + succinyl-CoA  (system)
   Genes: sucC or sucD

Genes: BBPC_RS02520, acnA, BBPC_RS04500, BBPC_RS03365, sucC, sucD